modelSCE_SOD (edkerk/pcSecYeastSpecies): Reactions with no subsystem (part 66 of 128)
Organism: Saccharomyces cerevisiae S288C
21258 reactions and 874 genes.

- YDL090C_folding + YKL019W_folding -> r_0249_fwd_complex in the cytoplasm. r_0249_fwd_complex_formation, no gene assigned.
- YDL090C_folding + YKL019W_folding -> r_0249_rvs_complex in the cytoplasm. r_0249_rvs_complex_formation, no gene assigned.
- YJL130C_folding + YJR109C_folding + YOR303W_folding -> r_0250_complex in the cytoplasm. r_0250_complex_formation, no gene assigned.
- YER024W_folding -> r_0252_2_complex in the cytoplasm. r_0252_2_complex_formation, no gene assigned.
- YGR088W_folding -> r_0255_complex in the cytoplasm. r_0255_complex_formation, no gene assigned.
- YLR133W_folding -> r_0273_complex in the cytoplasm. r_0273_complex_formation, no gene assigned.
- YGR202C_folding -> r_0274_complex in the cytoplasm. r_0274_complex_formation, no gene assigned.
- 4 YGL148W_folding -> r_0279_complex in the cytoplasm. r_0279_complex_formation, no gene assigned.
- YLR304C_folding -> r_0280_fwd_complex in the cytoplasm. r_0280_fwd_complex_formation, no gene assigned.
- YLR304C_folding -> r_0280_rvs_complex in the cytoplasm. r_0280_rvs_complex_formation, no gene assigned.
- YCR005C_folding -> r_0301_complex in the cytoplasm. r_0301_complex_formation, no gene assigned.
- YLR304C_folding -> r_0302_fwd_complex in the cytoplasm. r_0302_fwd_complex_formation, no gene assigned.
- YLR304C_folding -> r_0302_rvs_complex in the cytoplasm. r_0302_rvs_complex_formation, no gene assigned.
- YLR304C_folding -> r_0303_fwd_complex in the cytoplasm. r_0303_fwd_complex_formation, no gene assigned.
- YLR304C_folding -> r_0303_rvs_complex in the cytoplasm. r_0303_rvs_complex_formation, no gene assigned.
- YJR103W_folding -> r_0306_2_complex in the cytoplasm. r_0306_2_complex_formation, no gene assigned.
- YJR103W_folding -> r_0307_2_complex in the cytoplasm. r_0307_2_complex_formation, no gene assigned.
- YFR055W_folding -> r_0308_1_complex in the cytoplasm. r_0308_1_complex_formation, no gene assigned.
- YGL184C_folding -> r_0308_2_complex in the cytoplasm. r_0308_2_complex_formation, no gene assigned.
- 2 YGR155W_folding -> r_0309_complex in the cytoplasm. r_0309_complex_formation, no gene assigned.
- YJR130C_folding -> r_0311_complex in the cytoplasm. r_0311_complex_formation, no gene assigned.
- YLR303W_folding -> r_0312_complex in the cytoplasm. r_0312_complex_formation, no gene assigned.
- YNL247W_folding -> r_0313_complex in the cytoplasm. r_0313_complex_formation, no gene assigned.
- YNR012W_folding -> r_0315_complex in the cytoplasm. r_0315_complex_formation, no gene assigned.
- YMR041C_folding -> r_0320_complex in the cytoplasm. r_0320_complex_formation, no gene assigned.
- 2 YBR149W_folding -> r_0321_complex in the cytoplasm. r_0321_complex_formation, no gene assigned.
- YKL060C_folding -> r_0322_fwd_complex in the cytoplasm. r_0322_fwd_complex_formation, no gene assigned.
- YKL060C_folding -> r_0322_rvs_complex in the cytoplasm. r_0322_rvs_complex_formation, no gene assigned.
- YDL246C_folding -> r_0323_1_complex in the cytoplasm. r_0323_1_complex_formation, no gene assigned.
- YJR159W_folding -> r_0323_2_complex in the cytoplasm. r_0323_2_complex_formation, no gene assigned.
- YHR144C_folding -> r_0326_fwd_complex in the cytoplasm. r_0326_fwd_complex_formation, no gene assigned.
- YHR144C_folding -> r_0326_rvs_complex in the cytoplasm. r_0326_rvs_complex_formation, no gene assigned.
- YHR144C_folding -> r_0327_complex in the cytoplasm. r_0327_complex_formation, no gene assigned.
- YNL141W_folding -> r_0328_complex in the cytoplasm. r_0328_complex_formation, no gene assigned.
- YHR068W_folding -> r_0331_complex in the cytoplasm. r_0331_complex_formation, no gene assigned.
- YCR036W_folding -> r_0332_complex in the cytoplasm. r_0332_complex_formation, no gene assigned.
- YNR057C_folding -> r_0335_fwd_complex in the cytoplasm. r_0335_fwd_complex_formation, no gene assigned.
- YNR057C_folding -> r_0335_rvs_complex in the cytoplasm. r_0335_rvs_complex_formation, no gene assigned.
- YOR236W_folding -> r_0344_complex in the cytoplasm. r_0344_complex_formation, no gene assigned.
- YOR236W_folding -> r_0345_complex in the cytoplasm. r_0345_complex_formation, no gene assigned.
- YMR113W_folding -> r_0346_complex in the cytoplasm. r_0346_complex_formation, no gene assigned.
- 8 YDL100C_folding -> r_0348_complex in the cytoplasm. r_0348_complex_formation, no gene assigned.
- YFL053W_folding -> r_0354_1_complex in the cytoplasm. r_0354_1_complex_formation, no gene assigned.
- YML070W_folding -> r_0354_2_complex in the cytoplasm. r_0354_2_complex_formation, no gene assigned.
- YJL167W_folding -> r_0355_complex in the cytoplasm. r_0355_complex_formation, no gene assigned.
- 4 YKL152C_folding -> r_0356_fwd_complex in the cytoplasm. r_0356_fwd_complex_formation, no gene assigned.
- 4 YKL152C_folding -> r_0356_rvs_complex in the cytoplasm. r_0356_rvs_complex_formation, no gene assigned.
- YOR163W_folding -> r_0357_complex in the cytoplasm. r_0357_complex_formation, no gene assigned.
- YDR017C_folding -> r_0358_complex in the cytoplasm. r_0358_complex_formation, no gene assigned.
- YLR172C_folding -> r_0359_complex in the cytoplasm. r_0359_complex_formation, no gene assigned.
- YJR069C_folding -> r_0364_1_complex in the cytoplasm. r_0364_1_complex_formation, no gene assigned.
- YPL281C_folding -> r_0366_1_fwd_complex in the cytoplasm. r_0366_1_fwd_complex_formation, no gene assigned.
- YPL281C_folding -> r_0366_1_rvs_complex in the cytoplasm. r_0366_1_rvs_complex_formation, no gene assigned.
- 2 YGR254W_folding -> r_0366_2_fwd_complex in the cytoplasm. r_0366_2_fwd_complex_formation, no gene assigned.
- 2 YGR254W_folding -> r_0366_2_rvs_complex in the cytoplasm. r_0366_2_rvs_complex_formation, no gene assigned.
- 2 YHR174W_folding -> r_0366_3_fwd_complex in the cytoplasm. r_0366_3_fwd_complex_formation, no gene assigned.
- 2 YHR174W_folding -> r_0366_3_rvs_complex in the cytoplasm. r_0366_3_rvs_complex_formation, no gene assigned.
- YMR323W_folding -> r_0366_4_fwd_complex in the cytoplasm. r_0366_4_fwd_complex_formation, no gene assigned.
- YMR323W_folding -> r_0366_4_rvs_complex in the cytoplasm. r_0366_4_rvs_complex_formation, no gene assigned.
- YOR393W_folding -> r_0366_5_fwd_complex in the cytoplasm. r_0366_5_fwd_complex_formation, no gene assigned.
- YOR393W_folding -> r_0366_5_rvs_complex in the cytoplasm. r_0366_5_rvs_complex_formation, no gene assigned.
- YDR147W_folding -> r_0368_1_complex in the cytoplasm. r_0368_1_complex_formation, no gene assigned.
- YLR133W_folding -> r_0368_2_complex in the cytoplasm. r_0368_2_complex_formation, no gene assigned.
- 2 YOR126C_folding -> r_0369_complex in the cytoplasm. r_0369_complex_formation, no gene assigned.
- 2 YPL069C_folding -> r_0373_complex in the cytoplasm. r_0373_complex_formation, no gene assigned.
- YER015W_folding -> r_0399_fwd_complex in the cytoplasm. r_0399_fwd_complex_formation, no gene assigned.
- YER015W_folding -> r_0399_rvs_complex in the cytoplasm. r_0399_rvs_complex_formation, no gene assigned.
- YER015W_folding -> r_0400_fwd_complex in the cytoplasm. r_0400_fwd_complex_formation, no gene assigned.
- YER015W_folding -> r_0400_rvs_complex in the cytoplasm. r_0400_rvs_complex_formation, no gene assigned.
- YER015W_folding -> r_0402_fwd_complex in the cytoplasm. r_0402_fwd_complex_formation, no gene assigned.
- YER015W_folding -> r_0402_rvs_complex in the cytoplasm. r_0402_rvs_complex_formation, no gene assigned.
- YER015W_folding -> r_0410_fwd_complex in the cytoplasm. r_0410_fwd_complex_formation, no gene assigned.
- YER015W_folding -> r_0410_rvs_complex in the cytoplasm. r_0410_rvs_complex_formation, no gene assigned.
- YER015W_folding -> r_0412_fwd_complex in the cytoplasm. r_0412_fwd_complex_formation, no gene assigned.
- YER015W_folding -> r_0412_rvs_complex in the cytoplasm. r_0412_rvs_complex_formation, no gene assigned.
- YDL045C_folding -> r_0440_complex in the cytoplasm. r_0440_complex_formation, no gene assigned.
- 2 YLR011W_folding -> r_0441_complex in the cytoplasm. r_0441_complex_formation, no gene assigned.
- 2 YLR011W_folding -> r_0442_complex in the cytoplasm. r_0442_complex_formation, no gene assigned.
- YDL168W_folding -> r_0443_complex in the cytoplasm. r_0443_complex_formation, no gene assigned.
- YOR388C_folding -> r_0445_complex in the cytoplasm. r_0445_complex_formation, no gene assigned.
- YGR204W_folding -> r_0446_fwd_complex in the cytoplasm. r_0446_fwd_complex_formation, no gene assigned.
- YGR204W_folding -> r_0446_rvs_complex in the cytoplasm. r_0446_rvs_complex_formation, no gene assigned.
- YLR345W_folding -> r_0448_1_complex in the cytoplasm. r_0448_1_complex_formation, no gene assigned.
- YJL155C_folding -> r_0448_2_complex in the cytoplasm. r_0448_2_complex_formation, no gene assigned.
- YLR377C_folding -> r_0449_complex in the cytoplasm. r_0449_complex_formation, no gene assigned.
- YKL060C_folding -> r_0450_fwd_complex in the cytoplasm. r_0450_fwd_complex_formation, no gene assigned.
- YKL060C_folding -> r_0450_rvs_complex in the cytoplasm. r_0450_rvs_complex_formation, no gene assigned.
- 4 YPL262W_folding -> r_0451_fwd_complex in the cytoplasm. r_0451_fwd_complex_formation, no gene assigned.
- 4 YPL262W_folding -> r_0451_rvs_complex in the cytoplasm. r_0451_rvs_complex_formation, no gene assigned.
- 4 YPL262W_folding -> r_0452_fwd_complex in the cytoplasm. r_0452_fwd_complex_formation, no gene assigned.
- 4 YPL262W_folding -> r_0452_rvs_complex in the cytoplasm. r_0452_rvs_complex_formation, no gene assigned.
- YKL216W_folding -> r_0453_complex in the cytoplasm. r_0453_complex_formation, no gene assigned.
- YEL047C_folding -> r_0454_fwd_complex in the cytoplasm. r_0454_fwd_complex_formation, no gene assigned.
- YEL047C_folding -> r_0454_rvs_complex in the cytoplasm. r_0454_rvs_complex_formation, no gene assigned.
- YEL047C_folding -> r_0455_fwd_complex in the cytoplasm. r_0455_fwd_complex_formation, no gene assigned.
- YEL047C_folding -> r_0455_rvs_complex in the cytoplasm. r_0455_rvs_complex_formation, no gene assigned.
- YJL101C_folding -> r_0460_complex in the cytoplasm. r_0460_complex_formation, no gene assigned.
- YJL167W_folding -> r_0462_complex in the cytoplasm. r_0462_complex_formation, no gene assigned.
- YPR184W_folding -> r_0463_complex in the cytoplasm. r_0463_complex_formation, no gene assigned.
- YNL241C_folding -> r_0466_complex in the cytoplasm. r_0466_complex_formation, no gene assigned.
- YBR196C_folding -> r_0467_fwd_complex in the cytoplasm. r_0467_fwd_complex_formation, no gene assigned.
- YBR196C_folding -> r_0467_rvs_complex in the cytoplasm. r_0467_rvs_complex_formation, no gene assigned.
- YDR300C_folding -> r_0468_complex in the cytoplasm. r_0468_complex_formation, no gene assigned.
- YMR250W_folding -> r_0469_complex in the cytoplasm. r_0469_complex_formation, no gene assigned.
- YFL060C_folding -> r_0475_1_complex in the cytoplasm. r_0475_1_complex_formation, no gene assigned.
- YNL334C_folding -> r_0475_2_complex in the cytoplasm. r_0475_2_complex_formation, no gene assigned.
- 10 YPR035W_folding -> r_0476_complex in the cytoplasm. r_0476_complex_formation, no gene assigned.
- YMR084W_folding -> r_0477_1_complex in the cytoplasm. r_0477_1_complex_formation, no gene assigned.
- YKL104C_folding -> r_0477_2_complex in the cytoplasm. r_0477_2_complex_formation, no gene assigned.
- YOR168W_folding -> r_0478_complex in the cytoplasm. r_0478_complex_formation, no gene assigned.
- YGL245W_folding -> r_0479_complex in the cytoplasm. r_0479_complex_formation, no gene assigned.
- 2 YNL229C_folding -> r_0483_1_fwd_complex in the cytoplasm. r_0483_1_fwd_complex_formation, no gene assigned.
- 2 YNL229C_folding -> r_0483_1_rvs_complex in the cytoplasm. r_0483_1_rvs_complex_formation, no gene assigned.
- 2 YOL049W_folding -> r_0485_complex in the cytoplasm. r_0485_complex_formation, no gene assigned.
- 4 YGR192C_folding -> r_0486_1_fwd_complex in the cytoplasm. r_0486_1_fwd_complex_formation, no gene assigned.
- 4 YGR192C_folding -> r_0486_1_rvs_complex in the cytoplasm. r_0486_1_rvs_complex_formation, no gene assigned.
- YJL052W_folding -> r_0486_2_fwd_complex in the cytoplasm. r_0486_2_fwd_complex_formation, no gene assigned.
- YJL052W_folding -> r_0486_2_rvs_complex in the cytoplasm. r_0486_2_rvs_complex_formation, no gene assigned.
- 4 YJR009C_folding -> r_0486_3_fwd_complex in the cytoplasm. r_0486_3_fwd_complex_formation, no gene assigned.
- 4 YJR009C_folding -> r_0486_3_rvs_complex in the cytoplasm. r_0486_3_rvs_complex_formation, no gene assigned.
- YOR120W_folding -> r_0487_complex in the cytoplasm. r_0487_complex_formation, no gene assigned.
- YHL032C_folding -> r_0488_complex in the cytoplasm. r_0488_complex_formation, no gene assigned.
- YER062C_folding -> r_0489_1_complex in the cytoplasm. r_0489_1_complex_formation, no gene assigned.
- YIL053W_folding -> r_0489_2_complex in the cytoplasm. r_0489_2_complex_formation, no gene assigned.
- 2 YDL022W_folding -> r_0491_1_complex in the cytoplasm. r_0491_1_complex_formation, no gene assigned.
- 2 YOL059W_folding -> r_0491_2_complex in the cytoplasm. r_0491_2_complex_formation, no gene assigned.
- 2 YOL059W_folding -> r_0492_complex in the cytoplasm. r_0492_complex_formation, no gene assigned.
- YPL110C_folding -> r_0497_complex in the cytoplasm. r_0497_complex_formation, no gene assigned.
- YLR058C_folding -> r_0502_fwd_complex in the cytoplasm. r_0502_fwd_complex_formation, no gene assigned.
- YLR058C_folding -> r_0502_rvs_complex in the cytoplasm. r_0502_rvs_complex_formation, no gene assigned.
- 4 YFR015C_folding + YJL137C_folding -> r_0510_1_complex in the cytoplasm. r_0510_1_complex_formation, no gene assigned.
- 4 YFR015C_folding + YKR058W_folding -> r_0510_2_complex in the cytoplasm. r_0510_2_complex_formation, no gene assigned.
- 2 YPR160W_folding -> r_0511_complex in the cytoplasm. r_0511_complex_formation, no gene assigned.
- YBR121C_folding -> r_0512_1_complex in the cytoplasm. r_0512_1_complex_formation, no gene assigned.
- YPR081C_folding -> r_0512_2_complex in the cytoplasm. r_0512_2_complex_formation, no gene assigned.
- YMR217W_folding -> r_0514_complex in the cytoplasm. r_0514_complex_formation, no gene assigned.
- 2 YDL238C_folding -> r_0526_complex in the cytoplasm. r_0526_complex_formation, no gene assigned.
- 2 YDR399W_folding -> r_0527_complex in the cytoplasm. r_0527_complex_formation, no gene assigned.
- YLR446W_folding -> r_0533_1_complex in the cytoplasm. r_0533_1_complex_formation, no gene assigned.
- YFR053C_folding -> r_0533_2_complex in the cytoplasm. r_0533_2_complex_formation, no gene assigned.
- YLR446W_folding -> r_0534_1_complex in the cytoplasm. r_0534_1_complex_formation, no gene assigned.
- 4 YCL040W_folding -> r_0534_2_complex in the cytoplasm. r_0534_2_complex_formation, no gene assigned.
- YFR053C_folding -> r_0534_3_complex in the cytoplasm. r_0534_3_complex_formation, no gene assigned.
- YLR446W_folding -> r_0535_1_complex in the cytoplasm. r_0535_1_complex_formation, no gene assigned.
- YFR053C_folding -> r_0535_2_complex in the cytoplasm. r_0535_2_complex_formation, no gene assigned.
- YCL030C_folding -> r_0536_complex in the cytoplasm. r_0536_complex_formation, no gene assigned.
- YFR025C_folding -> r_0537_complex in the cytoplasm. r_0537_complex_formation, no gene assigned.
- YIL116W_folding -> r_0538_complex in the cytoplasm. r_0538_complex_formation, no gene assigned.
- YPR033C_folding -> r_0539_complex in the cytoplasm. r_0539_complex_formation, no gene assigned.
- YPR033C_folding -> r_0540_complex in the cytoplasm. r_0540_complex_formation, no gene assigned.
- YDL182W_folding -> r_0543_2_complex in the cytoplasm. r_0543_2_complex_formation, no gene assigned.
- YLL062C_folding -> r_0544_1_complex in the cytoplasm. r_0544_1_complex_formation, no gene assigned.
- YPL273W_folding -> r_0544_2_complex in the cytoplasm. r_0544_2_complex_formation, no gene assigned.
- YHR025W_folding -> r_0548_complex in the cytoplasm. r_0548_complex_formation, no gene assigned.
- YNL277W_folding -> r_0549_complex in the cytoplasm. r_0549_complex_formation, no gene assigned.
- YDR272W_folding -> r_0553_complex in the cytoplasm. r_0553_complex_formation, no gene assigned.
- YPL214C_folding -> r_0556_complex in the cytoplasm. r_0556_complex_formation, no gene assigned.
- 2 YOL055C_folding -> r_0561_1_complex in the cytoplasm. r_0561_1_complex_formation, no gene assigned.
- YPL258C_folding -> r_0561_2_complex in the cytoplasm. r_0561_2_complex_formation, no gene assigned.
- 2 YDR399W_folding -> r_0562_complex in the cytoplasm. r_0562_complex_formation, no gene assigned.
- YBR248C_folding -> r_0563_complex in the cytoplasm. r_0563_complex_formation, no gene assigned.
- 24 YOR202W_folding -> r_0564_complex in the cytoplasm. r_0564_complex_formation, no gene assigned.
- YHR216W_folding -> r_0565_1_complex in the cytoplasm. r_0565_1_complex_formation, no gene assigned.
- YLR432W_folding -> r_0565_2_complex in the cytoplasm. r_0565_2_complex_formation, no gene assigned.
- YML056C_folding -> r_0565_3_complex in the cytoplasm. r_0565_3_complex_formation, no gene assigned.
- YKL211C_folding -> r_0566_complex in the cytoplasm. r_0566_complex_formation, no gene assigned.
- YGR087C_folding -> r_0567_1_complex in the cytoplasm. r_0567_1_complex_formation, no gene assigned.
- 2 YLR044C_folding -> r_0567_2_complex in the cytoplasm. r_0567_2_complex_formation, no gene assigned.
- YLR134W_folding -> r_0567_3_complex in the cytoplasm. r_0567_3_complex_formation, no gene assigned.
- YLR028C_folding -> r_0570_1_fwd_complex in the cytoplasm. r_0570_1_fwd_complex_formation, no gene assigned.
- YLR028C_folding -> r_0570_1_rvs_complex in the cytoplasm. r_0570_1_rvs_complex_formation, no gene assigned.
- YMR120C_folding -> r_0570_2_fwd_complex in the cytoplasm. r_0570_2_fwd_complex_formation, no gene assigned.
- YMR120C_folding -> r_0570_2_rvs_complex in the cytoplasm. r_0570_2_rvs_complex_formation, no gene assigned.
- 2 YOR126C_folding -> r_0656_complex in the cytoplasm. r_0656_complex_formation, no gene assigned.
- 2 YOR126C_folding -> r_0657_complex in the cytoplasm. r_0657_complex_formation, no gene assigned.
- YLR174W_folding -> r_0659_fwd_complex in the cytoplasm. r_0659_fwd_complex_formation, no gene assigned.
- YLR174W_folding -> r_0659_rvs_complex in the cytoplasm. r_0659_rvs_complex_formation, no gene assigned.
- YNL009W_folding -> r_0661_complex in the cytoplasm. r_0661_complex_formation, no gene assigned.
- YER065C_folding -> r_0662_complex in the cytoplasm. r_0662_complex_formation, no gene assigned.
- YJR148W_folding -> r_0663_fwd_complex in the cytoplasm. r_0663_fwd_complex_formation, no gene assigned.
- YJR148W_folding -> r_0663_rvs_complex in the cytoplasm. r_0663_rvs_complex_formation, no gene assigned.
- YPL117C_folding -> r_0667_fwd_complex in the cytoplasm. r_0667_fwd_complex_formation, no gene assigned.
- YPL117C_folding -> r_0667_rvs_complex in the cytoplasm. r_0667_rvs_complex_formation, no gene assigned.
- YLR231C_folding -> r_0670_complex in the cytoplasm. r_0670_complex_formation, no gene assigned.
- YEL046C_folding -> r_0675_complex in the cytoplasm. r_0675_complex_formation, no gene assigned.
- YBR115C_folding + YGL154C_folding -> r_0678_complex in the cytoplasm. r_0678_complex_formation, no gene assigned.
- YDR321W_folding -> r_0679_complex in the cytoplasm. r_0679_complex_formation, no gene assigned.
- 2 YLR027C_folding -> r_0681_complex in the cytoplasm. r_0681_complex_formation, no gene assigned.
- 2 YLR027C_folding -> r_0683_complex in the cytoplasm. r_0683_complex_formation, no gene assigned.
- YER023W_folding -> r_0687_complex in the cytoplasm. r_0687_complex_formation, no gene assigned.
- YHR104W_folding -> r_0688_1_complex in the cytoplasm. r_0688_1_complex_formation, no gene assigned.
- 2 YOL151W_folding -> r_0688_2_complex in the cytoplasm. r_0688_2_complex_formation, no gene assigned.
- YJR159W_folding -> r_0691_complex in the cytoplasm. r_0691_complex_formation, no gene assigned.
- YJR078W_folding -> r_0694_complex in the cytoplasm. r_0694_complex_formation, no gene assigned.
- YDR403W_folding -> r_0695_complex in the cytoplasm. r_0695_complex_formation, no gene assigned.
- 2 YOL151W_folding -> r_0696_complex in the cytoplasm. r_0696_complex_formation, no gene assigned.
- YJR148W_folding -> r_0699_fwd_complex in the cytoplasm. r_0699_fwd_complex_formation, no gene assigned.
- YJR148W_folding -> r_0699_rvs_complex in the cytoplasm. r_0699_rvs_complex_formation, no gene assigned.
- YPL160W_folding -> r_0701_complex in the cytoplasm. r_0701_complex_formation, no gene assigned.
- YNL045W_folding -> r_0703_fwd_complex in the cytoplasm. r_0703_fwd_complex_formation, no gene assigned.
- YNL045W_folding -> r_0703_rvs_complex in the cytoplasm. r_0703_rvs_complex_formation, no gene assigned.
- YNL045W_folding -> r_0704_fwd_complex in the cytoplasm. r_0704_fwd_complex_formation, no gene assigned.
- YNL045W_folding -> r_0704_rvs_complex in the cytoplasm. r_0704_rvs_complex_formation, no gene assigned.
- YNL045W_folding -> r_0705_fwd_complex in the cytoplasm. r_0705_fwd_complex_formation, no gene assigned.
- YNL045W_folding -> r_0705_rvs_complex in the cytoplasm. r_0705_rvs_complex_formation, no gene assigned.
- YNL045W_folding -> r_0706_fwd_complex in the cytoplasm. r_0706_fwd_complex_formation, no gene assigned.
- YNL045W_folding -> r_0706_rvs_complex in the cytoplasm. r_0706_rvs_complex_formation, no gene assigned.
- YNL045W_folding -> r_0707_fwd_complex in the cytoplasm. r_0707_fwd_complex_formation, no gene assigned.
- YNL045W_folding -> r_0707_rvs_complex in the cytoplasm. r_0707_rvs_complex_formation, no gene assigned.
- YNL045W_folding -> r_0708_fwd_complex in the cytoplasm. r_0708_fwd_complex_formation, no gene assigned.
- YNL045W_folding -> r_0708_rvs_complex in the cytoplasm. r_0708_rvs_complex_formation, no gene assigned.
- YDR037W_folding -> r_0711_complex in the cytoplasm. r_0711_complex_formation, no gene assigned.
- YOL126C_folding -> r_0714_fwd_complex in the cytoplasm. r_0714_fwd_complex_formation, no gene assigned.
- YOL126C_folding -> r_0714_rvs_complex in the cytoplasm. r_0714_rvs_complex_formation, no gene assigned.
- YIR031C_folding -> r_0716_1_complex in the cytoplasm. r_0716_1_complex_formation, no gene assigned.
- YNL117W_folding -> r_0716_2_complex in the cytoplasm. r_0716_2_complex_formation, no gene assigned.
- YNL117W_folding -> r_0717_complex in the cytoplasm. r_0717_complex_formation, no gene assigned.
- YDL055C_folding -> r_0722_complex in the cytoplasm. r_0722_complex_formation, no gene assigned.
- YER003C_folding -> r_0723_fwd_complex in the cytoplasm. r_0723_fwd_complex_formation, no gene assigned.
- YER003C_folding -> r_0723_rvs_complex in the cytoplasm. r_0723_rvs_complex_formation, no gene assigned.
- YGR204W_folding -> r_0725_fwd_complex in the cytoplasm. r_0725_fwd_complex_formation, no gene assigned.
- YGR204W_folding -> r_0725_rvs_complex in the cytoplasm. r_0725_rvs_complex_formation, no gene assigned.
- YDR502C_folding -> r_0726_1_complex in the cytoplasm. r_0726_1_complex_formation, no gene assigned.
- YLR180W_folding -> r_0726_2_complex in the cytoplasm. r_0726_2_complex_formation, no gene assigned.
- 2 YGR264C_folding -> r_0729_complex in the cytoplasm. r_0729_complex_formation, no gene assigned.
- 2 YKR080W_folding -> r_0731_complex in the cytoplasm. r_0731_complex_formation, no gene assigned.
- YGR204W_folding -> r_0732_fwd_complex in the cytoplasm. r_0732_fwd_complex_formation, no gene assigned.
- YGR204W_folding -> r_0732_rvs_complex in the cytoplasm. r_0732_rvs_complex_formation, no gene assigned.
- YMR208W_folding -> r_0735_complex in the cytoplasm. r_0735_complex_formation, no gene assigned.
- YMR208W_folding -> r_0736_complex in the cytoplasm. r_0736_complex_formation, no gene assigned.
- YMR208W_folding -> r_0737_complex in the cytoplasm. r_0737_complex_formation, no gene assigned.
- YMR208W_folding -> r_0738_complex in the cytoplasm. r_0738_complex_formation, no gene assigned.
- 2 YNR043W_folding -> r_0739_complex in the cytoplasm. r_0739_complex_formation, no gene assigned.
- YDR287W_folding -> r_0757_1_complex in the cytoplasm. r_0757_1_complex_formation, no gene assigned.
- YHR046C_folding -> r_0757_2_complex in the cytoplasm. r_0757_2_complex_formation, no gene assigned.
- 4 YJL153C_folding -> r_0758_complex in the cytoplasm. r_0758_complex_formation, no gene assigned.
- 2 YDR428C_folding -> r_0762_complex in the cytoplasm. r_0762_complex_formation, no gene assigned.
- YDR403W_folding + YDR402C_folding -> r_0763_complex in the cytoplasm. r_0763_complex_formation, no gene assigned.
- YGL067W_folding -> r_0764_complex in the cytoplasm. r_0764_complex_formation, no gene assigned.
- YEL041W_folding -> r_0765_1_complex in the cytoplasm. r_0765_1_complex_formation, no gene assigned.
- YJR049C_folding -> r_0765_2_complex in the cytoplasm. r_0765_2_complex_formation, no gene assigned.
- YEL041W_folding -> r_0766_1_complex in the cytoplasm. r_0766_1_complex_formation, no gene assigned.
- YJR049C_folding -> r_0766_2_complex in the cytoplasm. r_0766_2_complex_formation, no gene assigned.
- YOR025W_folding -> r_0767_4_complex in the cytoplasm. r_0767_4_complex_formation, no gene assigned.
- YEL041W_folding -> r_0771_1_complex in the cytoplasm. r_0771_1_complex_formation, no gene assigned.
- YJR049C_folding -> r_0771_2_complex in the cytoplasm. r_0771_2_complex_formation, no gene assigned.
- YEL041W_folding -> r_0772_1_complex in the cytoplasm. r_0772_1_complex_formation, no gene assigned.
- YJR049C_folding -> r_0772_2_complex in the cytoplasm. r_0772_2_complex_formation, no gene assigned.
- YOR209C_folding -> r_0774_complex in the cytoplasm. r_0774_complex_formation, no gene assigned.
- YOR209C_folding -> r_0775_complex in the cytoplasm. r_0775_complex_formation, no gene assigned.
- YGL037C_folding -> r_0781_complex in the cytoplasm. r_0781_complex_formation, no gene assigned.
- YLR285W_folding -> r_0782_complex in the cytoplasm. r_0782_complex_formation, no gene assigned.
- 6 YFR047C_folding -> r_0786_complex in the cytoplasm. r_0786_complex_formation, no gene assigned.
- 6 YFR047C_folding -> r_0787_complex in the cytoplasm. r_0787_complex_formation, no gene assigned.
- 6 YKL067W_folding -> r_0795_complex in the cytoplasm. r_0795_complex_formation, no gene assigned.
- 6 YKL067W_folding -> r_0796_complex in the cytoplasm. r_0796_complex_formation, no gene assigned.
- 6 YKL067W_folding -> r_0797_complex in the cytoplasm. r_0797_complex_formation, no gene assigned.
- 6 YKL067W_folding -> r_0798_complex in the cytoplasm. r_0798_complex_formation, no gene assigned.
- 6 YKL067W_folding -> r_0799_complex in the cytoplasm. r_0799_complex_formation, no gene assigned.
- 6 YKL067W_folding -> r_0800_complex in the cytoplasm. r_0800_complex_formation, no gene assigned.
- 6 YKL067W_folding -> r_0801_complex in the cytoplasm. r_0801_complex_formation, no gene assigned.
- 6 YKL067W_folding -> r_0802_fwd_complex in the cytoplasm. r_0802_fwd_complex_formation, no gene assigned.
- 6 YKL067W_folding -> r_0802_rvs_complex in the cytoplasm. r_0802_rvs_complex_formation, no gene assigned.
- 6 YKL067W_folding -> r_0803_fwd_complex in the cytoplasm. r_0803_fwd_complex_formation, no gene assigned.
- 6 YKL067W_folding -> r_0803_rvs_complex in the cytoplasm. r_0803_rvs_complex_formation, no gene assigned.
- 6 YKL067W_folding -> r_0811_complex in the cytoplasm. r_0811_complex_formation, no gene assigned.
- YLR303W_folding -> r_0812_complex in the cytoplasm. r_0812_complex_formation, no gene assigned.
- YLR303W_folding -> r_0813_complex in the cytoplasm. r_0813_complex_formation, no gene assigned.
- YLL058W_folding -> r_0815_1_fwd_complex in the cytoplasm. r_0815_1_fwd_complex_formation, no gene assigned.
- YLL058W_folding -> r_0815_1_rvs_complex in the cytoplasm. r_0815_1_rvs_complex_formation, no gene assigned.
- YJL088W_folding -> r_0816_complex in the cytoplasm. r_0816_complex_formation, no gene assigned.
- YKL184W_folding -> r_0817_complex in the cytoplasm. r_0817_complex_formation, no gene assigned.
- YLR438W_folding -> r_0819_complex in the cytoplasm. r_0819_complex_formation, no gene assigned.
- 2 YMR271C_folding -> r_0820_2_fwd_complex in the cytoplasm. r_0820_2_fwd_complex_formation, no gene assigned.
- 2 YMR271C_folding -> r_0820_2_rvs_complex in the cytoplasm. r_0820_2_rvs_complex_formation, no gene assigned.
- 2 YEL021W_folding -> r_0821_complex in the cytoplasm. r_0821_complex_formation, no gene assigned.
- YGR277C_folding -> r_0841_complex in the cytoplasm. r_0841_complex_formation, no gene assigned.
- YDR531W_folding -> r_0842_complex in the cytoplasm. r_0842_complex_formation, no gene assigned.
- YIL145C_folding -> r_0843_complex in the cytoplasm. r_0843_complex_formation, no gene assigned.
- YGL202W_folding -> r_0851_fwd_complex in the cytoplasm. r_0851_fwd_complex_formation, no gene assigned.
- YGL202W_folding -> r_0851_rvs_complex in the cytoplasm. r_0851_rvs_complex_formation, no gene assigned.
- YFL022C_folding + YLR060W_folding -> r_0852_complex in the cytoplasm. r_0852_complex_formation, no gene assigned.
- YDR380W_folding -> r_0854_complex in the cytoplasm. r_0854_complex_formation, no gene assigned.
- YGL234W_folding -> r_0855_complex in the cytoplasm. r_0855_complex_formation, no gene assigned.
- YKR097W_folding -> r_0884_complex in the cytoplasm. r_0884_complex_formation, no gene assigned.
- YGR007W_folding -> r_0885_complex in the cytoplasm. r_0885_complex_formation, no gene assigned.
- 4 YMR205C_folding -> r_0886_1_complex in the cytoplasm. r_0886_1_complex_formation, no gene assigned.
- 4 YMR205C_folding + 4 YGR240C_folding -> r_0886_2_complex in the cytoplasm. r_0886_2_complex_formation, no gene assigned.
- 4 YMR205C_folding -> r_0887_1_complex in the cytoplasm. r_0887_1_complex_formation, no gene assigned.
- 4 YMR205C_folding + 4 YGR240C_folding -> r_0887_2_complex in the cytoplasm. r_0887_2_complex_formation, no gene assigned.
- YMR105C_folding -> r_0888_1_fwd_complex in the cytoplasm. r_0888_1_fwd_complex_formation, no gene assigned.
- YMR105C_folding -> r_0888_1_rvs_complex in the cytoplasm. r_0888_1_rvs_complex_formation, no gene assigned.
- YKL127W_folding -> r_0888_2_fwd_complex in the cytoplasm. r_0888_2_fwd_complex_formation, no gene assigned.
- YKL127W_folding -> r_0888_2_rvs_complex in the cytoplasm. r_0888_2_rvs_complex_formation, no gene assigned.
- 2 YGR256W_folding -> r_0889_1_complex in the cytoplasm. r_0889_1_complex_formation, no gene assigned.
- 2 YHR183W_folding -> r_0889_2_complex in the cytoplasm. r_0889_2_complex_formation, no gene assigned.
- YER081W_folding -> r_0891_1_complex in the cytoplasm. r_0891_1_complex_formation, no gene assigned.
- YIL074C_folding -> r_0891_2_complex in the cytoplasm. r_0891_2_complex_formation, no gene assigned.
- YCR012W_folding -> r_0892_fwd_complex in the cytoplasm. r_0892_fwd_complex_formation, no gene assigned.
- YCR012W_folding -> r_0892_rvs_complex in the cytoplasm. r_0892_rvs_complex_formation, no gene assigned.
- YOR283W_folding -> r_0893_1_fwd_complex in the cytoplasm. r_0893_1_fwd_complex_formation, no gene assigned.
- YOR283W_folding -> r_0893_1_rvs_complex in the cytoplasm. r_0893_1_rvs_complex_formation, no gene assigned.
- 4 YKL152C_folding -> r_0893_2_fwd_complex in the cytoplasm. r_0893_2_fwd_complex_formation, no gene assigned.
- 4 YKL152C_folding -> r_0893_2_rvs_complex in the cytoplasm. r_0893_2_rvs_complex_formation, no gene assigned.
- YFL045C_folding -> r_0902_fwd_complex in the cytoplasm. r_0902_fwd_complex_formation, no gene assigned.
- YFL045C_folding -> r_0902_rvs_complex in the cytoplasm. r_0902_rvs_complex_formation, no gene assigned.
- 2 YOL055C_folding -> r_0903_1_complex in the cytoplasm. r_0903_1_complex_formation, no gene assigned.
- YPL258C_folding -> r_0903_2_complex in the cytoplasm. r_0903_2_complex_formation, no gene assigned.
- YMR220W_folding -> r_0904_complex in the cytoplasm. r_0904_complex_formation, no gene assigned.
- 2 YIL083C_folding -> r_0905_complex in the cytoplasm. r_0905_complex_formation, no gene assigned.
- YKL088W_folding + YOR054C_folding -> r_0906_3_complex in the cytoplasm. r_0906_3_complex_formation, no gene assigned.
- YKL088W_folding -> r_0906_4_complex in the cytoplasm. r_0906_4_complex_formation, no gene assigned.
- YKL127W_folding -> r_0907_1_fwd_complex in the cytoplasm. r_0907_1_fwd_complex_formation, no gene assigned.
- YKL127W_folding -> r_0907_1_rvs_complex in the cytoplasm. r_0907_1_rvs_complex_formation, no gene assigned.
- YMR105C_folding -> r_0907_2_fwd_complex in the cytoplasm. r_0907_2_fwd_complex_formation, no gene assigned.
- YMR105C_folding -> r_0907_2_rvs_complex in the cytoplasm. r_0907_2_rvs_complex_formation, no gene assigned.
- YMR278W_folding -> r_0907_3_fwd_complex in the cytoplasm. r_0907_3_fwd_complex_formation, no gene assigned.
- YMR278W_folding -> r_0907_3_rvs_complex in the cytoplasm. r_0907_3_rvs_complex_formation, no gene assigned.
- YCL030C_folding -> r_0909_complex in the cytoplasm. r_0909_complex_formation, no gene assigned.
- YCL030C_folding -> r_0910_complex in the cytoplasm. r_0910_complex_formation, no gene assigned.
- YOR128C_folding -> r_0911_complex in the cytoplasm. r_0911_complex_formation, no gene assigned.
- YLR028C_folding -> r_0912_1_fwd_complex in the cytoplasm. r_0912_1_fwd_complex_formation, no gene assigned.
- YLR028C_folding -> r_0912_1_rvs_complex in the cytoplasm. r_0912_1_rvs_complex_formation, no gene assigned.
- YMR120C_folding -> r_0912_2_fwd_complex in the cytoplasm. r_0912_2_fwd_complex_formation, no gene assigned.
- YMR120C_folding -> r_0912_2_rvs_complex in the cytoplasm. r_0912_2_rvs_complex_formation, no gene assigned.
- YDR007W_folding -> r_0913_complex in the cytoplasm. r_0913_complex_formation, no gene assigned.
- YGL234W_folding -> r_0914_complex in the cytoplasm. r_0914_complex_formation, no gene assigned.
- YMR300C_folding -> r_0915_complex in the cytoplasm. r_0915_complex_formation, no gene assigned.
- YKL181W_folding + YER099C_folding -> r_0916_1_complex in the cytoplasm. r_0916_1_complex_formation, no gene assigned.
- YKL181W_folding + YHL011C_folding -> r_0916_2_complex in the cytoplasm. r_0916_2_complex_formation, no gene assigned.
- YER099C_folding + YOL061W_folding -> r_0916_4_complex in the cytoplasm. r_0916_4_complex_formation, no gene assigned.
- YOR184W_folding -> r_0918_complex in the cytoplasm. r_0918_complex_formation, no gene assigned.
- YDR402C_folding -> r_0920_complex in the cytoplasm. r_0920_complex_formation, no gene assigned.
- 2 YMR020W_folding -> r_0929_complex in the cytoplasm. r_0929_complex_formation, no gene assigned.
- 2 YMR020W_folding -> r_0936_complex in the cytoplasm. r_0936_complex_formation, no gene assigned.
- 2 YMR020W_folding -> r_0937_complex in the cytoplasm. r_0937_complex_formation, no gene assigned.
- YNL316C_folding -> r_0938_complex in the cytoplasm. r_0938_complex_formation, no gene assigned.
- YBR166C_folding -> r_0939_complex in the cytoplasm. r_0939_complex_formation, no gene assigned.
- YHR020W_folding -> r_0941_complex in the cytoplasm. r_0941_complex_formation, no gene assigned.
- YLR017W_folding + YDR400W_folding + YLR209C_folding -> r_0943_complex in the cytoplasm. r_0943_complex_formation, no gene assigned.
- YLR209C_folding -> r_0949_fwd_complex in the cytoplasm. r_0949_fwd_complex_formation, no gene assigned.
- YLR209C_folding -> r_0949_rvs_complex in the cytoplasm. r_0949_rvs_complex_formation, no gene assigned.
- YLR209C_folding -> r_0950_fwd_complex in the cytoplasm. r_0950_fwd_complex_formation, no gene assigned.
- YLR209C_folding -> r_0950_rvs_complex in the cytoplasm. r_0950_rvs_complex_formation, no gene assigned.
- YLR209C_folding -> r_0951_fwd_complex in the cytoplasm. r_0951_fwd_complex_formation, no gene assigned.
- YLR209C_folding -> r_0951_rvs_complex in the cytoplasm. r_0951_rvs_complex_formation, no gene assigned.
- YER023W_folding -> r_0957_complex in the cytoplasm. r_0957_complex_formation, no gene assigned.
- YBR218C_folding -> r_0958_1_complex in the cytoplasm. r_0958_1_complex_formation, no gene assigned.
- YGL062W_folding -> r_0958_2_complex in the cytoplasm. r_0958_2_complex_formation, no gene assigned.
- YGR087C_folding -> r_0959_1_complex in the cytoplasm. r_0959_1_complex_formation, no gene assigned.
- 2 YLR044C_folding -> r_0959_2_complex in the cytoplasm. r_0959_2_complex_formation, no gene assigned.
- YLR134W_folding -> r_0959_3_complex in the cytoplasm. r_0959_3_complex_formation, no gene assigned.
- YGR087C_folding -> r_0960_1_complex in the cytoplasm. r_0960_1_complex_formation, no gene assigned.
- 2 YLR044C_folding -> r_0960_2_complex in the cytoplasm. r_0960_2_complex_formation, no gene assigned.
- YLR134W_folding -> r_0960_3_complex in the cytoplasm. r_0960_3_complex_formation, no gene assigned.
- 4 YOR347C_folding -> r_0962_2_complex in the cytoplasm. r_0962_2_complex_formation, no gene assigned.
- YBR256C_folding -> r_0968_complex in the cytoplasm. r_0968_complex_formation, no gene assigned.
- YCR036W_folding -> r_0969_complex in the cytoplasm. r_0969_complex_formation, no gene assigned.
- YJL121C_folding -> r_0984_fwd_complex in the cytoplasm. r_0984_fwd_complex_formation, no gene assigned.
- YJL121C_folding -> r_0984_rvs_complex in the cytoplasm. r_0984_rvs_complex_formation, no gene assigned.
- 4 YJL068C_folding -> r_0987_fwd_complex in the cytoplasm. r_0987_fwd_complex_formation, no gene assigned.
- 4 YJL068C_folding -> r_0987_rvs_complex in the cytoplasm. r_0987_rvs_complex_formation, no gene assigned.
- 2 YIR034C_folding -> r_0988_complex in the cytoplasm. r_0988_complex_formation, no gene assigned.
- 2 YNR050C_folding -> r_0989_complex in the cytoplasm. r_0989_complex_formation, no gene assigned.
- YKL060C_folding -> r_0990_fwd_complex in the cytoplasm. r_0990_fwd_complex_formation, no gene assigned.
- YKL060C_folding -> r_0990_rvs_complex in the cytoplasm. r_0990_rvs_complex_formation, no gene assigned.